A KEGG organism pathway
Organism: Listeria monocytogenes SLCC2378 (serotype 4e) (Prokaryotes > Bacteria > Bacilli > Listeria) (part 2 of 2)
The steps and any description are KEGG's general ones. This genome's genes are matched to them by orthology.

[Reaction sequence 12]
Step 10: Protoporphyrin => Heme. Protoporphyrin + Fe2+ <=> Heme + 2 H+ (R00310, EC 4.98.1.1). Catalysed by protoporphyrin/coproporphyrin ferrochelatase: hemH.

[Reaction sequence 13 (genes listed for only part of it)]
Step 1: Cob(II)yrinate a,c diamide => Adenosyl cobyrinate a,c diamide. 2 ATP + 2 Cob(II)yrinate a,c diamide + [Reduced NADPH---hemoprotein reductase] <=> 2 Triphosphate + 2 Adenosyl cobyrinate a,c diamide + [Oxidized NADPH---hemoprotein reductase] (R12184, EC 2.5.1.17). Catalysed by cob(I)alamin adenosyltransferase: LMOSLCC2378_1214.
Step 2: Adenosyl cobyrinate a,c diamide => Adenosyl cobyrinate hexaamide. Adenosyl cobyrinate a,c diamide + 4 L-Glutamine + 4 ATP + 4 H2O <=> Adenosyl cobyrinate hexaamide + 4 L-Glutamate + 4 Orthophosphate + 4 ADP (R05225, EC 6.3.5.10). Catalysed by adenosylcobyric acid synthase: cobQ (LMOSLCC2378_1213).
Step 3: Adenosyl cobyrinate hexaamide => Adenosyl cobinamide. ATP + Adenosyl cobyrinate hexaamide + (R)-1-Aminopropan-2-ol <=> ADP + Orthophosphate + Adenosyl cobinamide (R07302, EC 6.3.1.10). Catalysed by adenosylcobinamide-phosphate synthase: cobD (LMOSLCC2378_1198).
Step 4: Adenosyl cobinamide => Adenosyl cobinamide phosphate. Adenosyl cobinamide + ATP <=> Adenosyl cobinamide phosphate + ADP (R05221, EC 2.7.1.156). Catalysed by adenosylcobinamide kinase / adenosylcobinamide-phosphate guanylyltransferase: cobU (LMOSLCC2378_1150). Alternatively: Adenosyl cobinamide + GTP <=> Adenosyl cobinamide phosphate + GDP (R06558, EC 2.7.1.156). Catalysed by adenosylcobinamide kinase / adenosylcobinamide-phosphate guanylyltransferase: cobU.
Alternative to steps 3-4: Adenosyl cobyrinate hexaamide => Adenosyl cobinamide phosphate. Adenosyl cobyrinate hexaamide + D-1-Aminopropan-2-ol O-phosphate + ATP <=> Adenosyl cobinamide phosphate + ADP + Orthophosphate (R06529, EC 6.3.1.10). Catalysed by adenosylcobinamide-phosphate synthase: cobD.
Step 5: Adenosyl cobinamide phosphate => Adenosine-GDP-cobinamide. Adenosyl cobinamide phosphate + GTP <=> Adenosine-GDP-cobinamide + Diphosphate (R05222, EC 2.7.7.62). Catalysed by adenosylcobinamide kinase / adenosylcobinamide-phosphate guanylyltransferase: cobU.
Step 6: New starting compound: Dimethylbenzimidazole => N1-(5-Phospho-alpha-D-ribosyl)-5,6-dimethylbenzimidazole. Reaction R04148. No gene is listed for this step.
Step 7: N1-(5-Phospho-alpha-D-ribosyl)-5,6-dimethylbenzimidazole => alpha-Ribazole. N1-(5-Phospho-alpha-D-ribosyl)-5,6-dimethylbenzimidazole + H2O <=> alpha-Ribazole + Orthophosphate (R04594, EC 3.1.3.73). Catalysed by alpha-ribazole phosphatase: cobC (LMOSLCC2378_1152).
Step 8: Adenosine-GDP-cobinamide + alpha-Ribazole => Cobamide coenzyme. Cobamide coenzyme + GMP <=> Adenosine-GDP-cobinamide + alpha-Ribazole (R05223, EC 2.7.8.26). Catalysed by adenosylcobinamide-GDP ribazoletransferase: cobS (LMOSLCC2378_1151).

[Reaction sequence 14 (genes listed for only part of it)]
Step 1: Malonyl-[acyl-carrier protein] => Malonyl-[acp] methyl ester. Reaction R09543. No gene is listed for this step.
Step 2: Malonyl-[acp] methyl ester => 3-Ketoglutaryl-[acp] methyl ester. Malonyl-[acp] methyl ester + Malonyl-[acyl-carrier protein] <=> 3-Ketoglutaryl-[acp] methyl ester + CO2 + Acyl-carrier protein (R10115, EC 2.3.1.179). Catalysed by 3-oxoacyl-[acyl-carrier-protein] synthase II: fabF (LMOSLCC2378_2232).
Step 3: 3-Ketoglutaryl-[acp] methyl ester => 3-Hydroxyglutaryl-[acp] methyl ester. 3-Ketoglutaryl-[acp] methyl ester + NADPH + H+ <=> 3-Hydroxyglutaryl-[acp] methyl ester + NADP+ (R10116, EC 1.1.1.100). Catalysed by 3-oxoacyl-[acyl-carrier protein] reductase: LMOSLCC2378_1410, fabG (LMOSLCC2378_1830), LMOSLCC2378_2833.
Step 4: 3-Hydroxyglutaryl-[acp] methyl ester => Enoylglutaryl-[acp] methyl ester. 3-Hydroxyglutaryl-[acp] methyl ester <=> Enoylglutaryl-[acp] methyl ester + H2O (R10117, EC 4.2.1.59). Catalysed by 3-hydroxyacyl-[acyl-carrier-protein] dehydratase: fabZ (LMOSLCC2378_2528).
Step 5: Enoylglutaryl-[acp] methyl ester => Glutaryl-[acp] methyl ester. Enoylglutaryl-[acp] methyl ester + NADPH + H+ <=> Glutaryl-[acp] methyl ester + NADP+ (R10118, EC 1.3.1.10). Catalysed by enoyl-[acyl-carrier protein] reductase I: fabI (LMOSLCC2378_0987).
Step 6: Glutaryl-[acp] methyl ester => 3-Ketopimeloyl-[acp] methyl ester. Glutaryl-[acp] methyl ester + Malonyl-[acyl-carrier protein] <=> 3-Ketopimeloyl-[acp] methyl ester + CO2 + Acyl-carrier protein (R10119, EC 2.3.1.179). Catalysed by 3-oxoacyl-[acyl-carrier-protein] synthase II: fabF.
Step 7: 3-Ketopimeloyl-[acp] methyl ester => 3-Hydroxypimeloyl-[acp] methyl ester. 3-Ketopimeloyl-[acp] methyl ester + NADPH + H+ <=> 3-Hydroxypimeloyl-[acp] methyl ester + NADP+ (R10120, EC 1.1.1.100). Catalysed by 3-oxoacyl-[acyl-carrier protein] reductase: LMOSLCC2378_1410, fabG, LMOSLCC2378_2833.
Step 8: 3-Hydroxypimeloyl-[acp] methyl ester => Enoylpimeloyl-[acp] methyl ester. 3-Hydroxypimeloyl-[acp] methyl ester <=> Enoylpimeloyl-[acp] methyl ester + H2O (R10121, EC 4.2.1.59). Catalysed by 3-hydroxyacyl-[acyl-carrier-protein] dehydratase: fabZ.
Step 9: Enoylpimeloyl-[acp] methyl ester => Pimeloyl-[acyl-carrier protein] methyl ester. Enoylpimeloyl-[acp] methyl ester + NADPH + H+ <=> Pimeloyl-[acyl-carrier protein] methyl ester + NADP+ (R10122, EC 1.3.1.10). Catalysed by enoyl-[acyl-carrier protein] reductase I: fabI.
Step 10: Pimeloyl-[acyl-carrier protein] methyl ester => Pimeloyl-[acyl-carrier protein]. Reaction R09725. No gene is listed for this step.

[Reaction sequence 15 (genes listed for only part of it)]
Step 1: Uroporphyrinogen III => Precorrin 2. Reaction R03194 (cobA), as in step 1 of reaction sequence 11.
Step 2: Precorrin 2 => Precorrin 3A. S-Adenosyl-L-methionine + Precorrin 2 <=> S-Adenosyl-L-homocysteine + Precorrin 3A + H+ (R03948, EC 2.1.1.130). Catalysed by precorrin-2/cobalt-factor-2 C20-methyltransferase: cbiL.
Step 3: Precorrin 3A => Precorrin 3B. Reaction R05217. No gene is listed for this step.
Step 4: Precorrin 3B => Precorrin 4. S-Adenosyl-L-methionine + Precorrin 3B <=> S-Adenosyl-L-homocysteine + Precorrin 4 (R05180, EC 2.1.1.131). Catalysed by precorrin-3B C17-methyltransferase / cobalt-factor III methyltransferase: cbiH.
Step 5: Precorrin 4 => Precorrin 5. S-Adenosyl-L-methionine + Precorrin 4 <=> S-Adenosyl-L-homocysteine + Precorrin 5 (R05181, EC 2.1.1.133). Catalysed by precorrin-4/cobalt-precorrin-4 C11-methyltransferase: cbiF.
Step 6: Precorrin 5 => Precorrin 6X. Reaction R05219. No gene is listed for this step.
Step 7: Precorrin 6X => Precorrin 6Y. Precorrin 6Y + NADP+ <=> Precorrin 6X + NADPH + H+ (R05150, EC 1.3.1.54). Catalysed by precorrin-6A/cobalt-precorrin-6A reductase: cbiJ.
Step 8: Precorrin 6Y => Precorrin 8X. Reaction R05149. No gene is listed for this step.
Step 9: Precorrin 8X <=> Hydrogenobyrinate (R05177, EC 5.4.99.61). Catalysed by precorrin-8X/cobalt-precorrin-8 methylmutase: cobH.
Step 10: Hydrogenobyrinate => Hydrogenobyrinate a,c diamide. Hydrogenobyrinate + 2 L-Glutamine + 2 ATP + 2 H2O <=> Hydrogenobyrinate a,c diamide + 2 Orthophosphate + 2 L-Glutamate + 2 ADP (R05224, EC 6.3.5.9). Catalysed by cobyrinic acid a,c-diamide synthase: cobB.
Step 11: Hydrogenobyrinate a,c diamide => Cob(II)yrinate a,c diamide. Reaction R05227. No gene is listed for this step.

[Reaction sequence 16]
Step 1: L-Glutamine => Carbamoyl phosphate. 2 ATP + L-Glutamine + HCO3- + H2O <=> 2 ADP + Orthophosphate + L-Glutamate + Carbamoyl phosphate (R00575, EC 6.3.5.5). Catalysed by carbamoyl-phosphate synthase large subunit: carB (LMOSLCC2378_1858); carbamoyl-phosphate synthase small subunit: carA (LMOSLCC2378_1859).
Step 2: Carbamoyl phosphate => N-Carbamoyl-L-aspartate. Carbamoyl phosphate + L-Aspartate <=> Orthophosphate + N-Carbamoyl-L-aspartate (R01397, EC 2.1.3.2). Catalysed by aspartate carbamoyltransferase catalytic subunit: pyrB (LMOSLCC2378_1861).
Step 3: N-Carbamoyl-L-aspartate => (S)-Dihydroorotate. (S)-Dihydroorotate + H2O <=> N-Carbamoyl-L-aspartate (R01993, EC 3.5.2.3). Catalysed by dihydroorotase: pyrC (LMOSLCC2378_1860).
Step 4: (S)-Dihydroorotate => Orotate. (S)-Dihydroorotate + NAD+ <=> Orotate + H+ + NADH (R01869, EC 1.3.1.14). Catalysed by dihydroorotate dehydrogenase electron transfer subunit: pyrDII (LMOSLCC2378_1857); dihydroorotate dehydrogenase (NAD+) catalytic subunit: pyrD (LMOSLCC2378_1856).
Step 5: Orotate + 5-Phospho-alpha-D-ribose 1-diphosphate => Orotidine 5'-phosphate. Orotidine 5'-phosphate + Diphosphate <=> Orotate + 5-Phospho-alpha-D-ribose 1-diphosphate (R01870, EC 2.4.2.10). Catalysed by orotate phosphoribosyltransferase: pyrE (LMOSLCC2378_1854).
Step 6: Orotidine 5'-phosphate => UMP. Orotidine 5'-phosphate <=> UMP + CO2 (R00965, EC 4.1.1.23). Catalysed by orotidine-5'-phosphate decarboxylase: pyrF (LMOSLCC2378_1855).

[Reaction sequence 17]
Step 1: L-Glutamate => gamma-L-Glutamyl-L-cysteine. ATP + L-Glutamate + L-Cysteine <=> ADP + Orthophosphate + gamma-L-Glutamyl-L-cysteine (R00894, EC 6.3.2.2). Catalysed by glutamate---cysteine ligase: gshAB (LMOSLCC2378_2788).
Step 2: gamma-L-Glutamyl-L-cysteine => Glutathione. ATP + gamma-L-Glutamyl-L-cysteine + Glycine <=> ADP + Orthophosphate + Glutathione (R00497, EC 6.3.2.3). Catalysed by glutamate---cysteine ligase / glutathione synthase: gshAB.

[Further reactions]
5-Amino-6-(5'-phospho-D-ribitylamino)uracil => 5-Amino-6-(1-D-ribitylamino)uracil. 5-Amino-6-(5'-phospho-D-ribitylamino)uracil + H2O <=> 5-Amino-6-(1-D-ribitylamino)uracil + Orthophosphate (R07280, EC 3.1.3.104). Catalysed by 5-amino-6-(5-phospho-D-ribitylamino)uracil phosphatase: LMOSLCC2378_2330.
Riboflavin => FMN. ATP + Riboflavin <=> ADP + FMN (R00549, EC 2.7.1.26). Catalysed by riboflavin kinase / FMN adenylyltransferase: ribF (LMOSLCC2378_1342).
FMN => FAD. ATP + FMN <=> Diphosphate + FAD (R00161, EC 2.7.7.2). Catalysed by riboflavin kinase / FMN adenylyltransferase: ribF.
Adenylyl-[sulfur-carrier protein] => Thiocarboxy-[sulfur-carrier protein]. [Enzyme]-S-sulfanylcysteine + Adenylyl-[sulfur-carrier protein] + Reduced acceptor <=> AMP + Thiocarboxy-[sulfur-carrier protein] + [Enzyme]-cysteine + Acceptor (R07461, EC 2.8.1.4). Catalysed by tRNA uracil 4-sulfurtransferase: thiI (LMOSLCC2378_1610).
4-Amino-2-methyl-5-(phosphooxymethyl)pyrimidine => 4-Amino-5-hydroxymethyl-2-methylpyrimidine diphosphate. ATP + 4-Amino-2-methyl-5-(phosphooxymethyl)pyrimidine <=> ADP + 4-Amino-5-hydroxymethyl-2-methylpyrimidine diphosphate (R04509, EC 2.7.4.7). Catalysed by hydroxymethylpyrimidine/phosphomethylpyrimidine kinase: thiD-1 (LMOSLCC2378_0334).
4-Amino-5-hydroxymethyl-2-methylpyrimidine diphosphate + 2-(2-Carboxy-4-methylthiazol-5-yl)ethyl phosphate => Thiamin monophosphate. 4-Amino-5-hydroxymethyl-2-methylpyrimidine diphosphate + 2-(2-Carboxy-4-methylthiazol-5-yl)ethyl phosphate <=> Thiamin monophosphate + Diphosphate + CO2 (R10712, EC 2.5.1.3). Catalysed by thiamine-phosphate pyrophosphorylase: thiE (LMOSLCC2378_0335).
2-Methoxy-6-all-trans-polyprenyl-1,4-benzoquinol => 5-Methoxy-2-methyl-3-(all-trans-polyprenyl)benzene-1,4-diol. S-Adenosyl-L-methionine + 2-Methoxy-6-all-trans-polyprenyl-1,4-benzoquinol <=> S-Adenosyl-L-homocysteine + 5-Methoxy-2-methyl-3-(all-trans-polyprenyl)benzene-1,4-diol (R09737, EC 2.1.1.201). Catalysed by demethylmenaquinone methyltransferase / 2-methoxy-6-polyprenyl-1,4-benzoquinol methylase: menH.
D-Fructose 6-phosphate => D-Mannose 6-phosphate. D-Mannose 6-phosphate <=> D-Fructose 6-phosphate (R00772, EC 5.3.1.8). Catalysed by mannose-6-phosphate isomerase: manA (LMOSLCC2378_2138).
D-Glucose 1-phosphate => UDP-glucose. UTP + D-Glucose 1-phosphate <=> Diphosphate + UDP-glucose (R00289, EC 2.7.7.9). Catalysed by UTP--glucose-1-phosphate uridylyltransferase: galU (LMOSLCC2378_1096).
2-Oxo-3-hydroxy-4-phosphobutanoate <=> O-Phospho-4-hydroxy-L-threonine. O-Phospho-4-hydroxy-L-threonine + 2-Oxoglutarate <=> 2-Oxo-3-hydroxy-4-phosphobutanoate + L-Glutamate (R05085, EC 2.6.1.52). Catalysed by phosphoserine aminotransferase: serC (LMOSLCC2378_2843).
Thiamine => Thiamin diphosphate. ATP + Thiamine <=> AMP + Thiamin diphosphate (R00619, EC 2.7.6.2). Catalysed by thiamine pyrophosphokinase: LMOSLCC2378_1840.
D-Ribose 5-phosphate + D-Glyceraldehyde 3-phosphate + L-Glutamine => Pyridoxal phosphate. D-Ribose 5-phosphate + D-Glyceraldehyde 3-phosphate + L-Glutamine <=> Pyridoxal phosphate + L-Glutamate + 3 H2O + Orthophosphate (R10089, EC 4.3.3.6). Catalysed by pyridoxal 5'-phosphate synthase pdxS subunit: pdxS (LMOSLCC2378_2128); pyridoxal 5'-phosphate synthase pdxT subunit: LMOSLCC2378_2129.
Chorismate => 4-Amino-4-deoxychorismate. Chorismate + L-Glutamine <=> 4-Amino-4-deoxychorismate + L-Glutamate (R01716, EC 2.6.1.85). Catalysed by para-aminobenzoate synthetase / 4-amino-4-deoxychorismate lyase: pabB (LMOSLCC2378_2765).
4-Amino-4-deoxychorismate => 4-Aminobenzoate. 4-Amino-4-deoxychorismate <=> 4-Aminobenzoate + Pyruvate (R05553, EC 4.1.3.38). Catalysed by para-aminobenzoate synthetase / 4-amino-4-deoxychorismate lyase: pabB.
Phylloquinone => Phylloquinol. Phylloquinone + NADH + H+ <=> Phylloquinol + NAD+ (R03816, EC 1.6.5.2). Catalysed by NAD(P)H dehydrogenase (quinone): LMOSLCC2378_1811; NAD(P)H dehydrogenase (quinone): LMOSLCC2378_0469.
Heme => Heme O. Heme + H2O + trans,trans-Farnesyl diphosphate <=> Heme O + Diphosphate (R07411, EC 2.5.1.141). Catalysed by heme o synthase: ctaB (LMOSLCC2378_2081).
Heme O => Heme A. Heme O + H2O + 2 Acceptor <=> Heme A + 2 Reduced acceptor (R07412, EC 1.17.99.9). Catalysed by heme a synthase: ctaA (LMOSLCC2378_2082).
GTP => 7,8-Dihydroneopterin 3'-triphosphate. GTP + H2O <=> 7,8-Dihydroneopterin 3'-triphosphate + Formate (R00424, EC 3.5.4.16). Catalysed by GTP cyclohydrolase IA: folE.
4-Methyl-5-(2-phosphooxyethyl)thiazole + 4-Amino-5-hydroxymethyl-2-methylpyrimidine diphosphate => Thiamin monophosphate. 4-Amino-5-hydroxymethyl-2-methylpyrimidine diphosphate + 4-Methyl-5-(2-phosphooxyethyl)thiazole <=> Diphosphate + Thiamin monophosphate (R03223, EC 2.5.1.3). Catalysed by thiamine-phosphate pyrophosphorylase: thiE.
Menaquinone => Menaquinol. Menaquinone + H+ + NADH <=> Menaquinol + NAD+ (R02964, EC 1.6.5.2). Catalysed by NAD(P)H dehydrogenase (quinone): LMOSLCC2378_1811; NAD(P)H dehydrogenase (quinone): LMOSLCC2378_0469.
NAD+ => NADP+. ATP + NAD+ <=> ADP + NADP+ (R00104, EC 2.7.1.23). Catalysed by NAD+ kinase: ppnK (LMOSLCC2378_0985), LMOSLCC2378_1604.
Dihydrofolate <=> Folate. Dihydrofolate + NAD+ <=> Folate + NADH + H+ (R02235, EC 1.5.1.3). Catalysed by dihydrofolate reductase: folA.
Folate => Tetrahydrofolate. Tetrahydrofolate + 2 NAD+ <=> Folate + 2 NADH + 2 H+ (R00937, EC 1.5.1.3). Catalysed by dihydrofolate reductase: folA.
Tetrahydrofolate <=> THF-L-glutamate. ATP + Tetrahydrofolate + L-Glutamate <=> ADP + Orthophosphate + THF-L-glutamate (R00942, EC 6.3.2.17). Catalysed by dihydrofolate synthase / folylpolyglutamate synthase: folC.
Folate => Tetrahydrofolate. Tetrahydrofolate + 2 NADP+ <=> Folate + 2 NADPH + 2 H+ (R00940, EC 1.5.1.3). Catalysed by dihydrofolate reductase: folA.
Dihydrofolate <=> Folate. Dihydrofolate + NADP+ <=> Folate + NADPH + H+ (R02236, EC 1.5.1.3). Catalysed by dihydrofolate reductase: folA.
Thiamine => 5-(2-Hydroxyethyl)-4-methylthiazole + 4-Amino-5-hydroxymethyl-2-methylpyrimidine. Thiamine + H2O <=> 4-Amino-5-hydroxymethyl-2-methylpyrimidine + 5-(2-Hydroxyethyl)-4-methylthiazole + H+ (R02133, EC 3.5.99.2). Catalysed by thiaminase (transcriptional activator TenA): LMOSLCC2378_0332.
4-Amino-5-hydroxymethyl-2-methylpyrimidine => 4-Amino-2-methyl-5-(phosphooxymethyl)pyrimidine. ATP + 4-Amino-5-hydroxymethyl-2-methylpyrimidine <=> ADP + 4-Amino-2-methyl-5-(phosphooxymethyl)pyrimidine (R03471, EC 2.7.1.49). Catalysed by hydroxymethylpyrimidine/phosphomethylpyrimidine kinase: thiD-1.
5-(2-Hydroxyethyl)-4-methylthiazole => 4-Methyl-5-(2-phosphooxyethyl)thiazole. ATP + 5-(2-Hydroxyethyl)-4-methylthiazole <=> ADP + 4-Methyl-5-(2-phosphooxyethyl)thiazole (R04448, EC 2.7.1.50). Catalysed by hydroxyethylthiazole kinase: thiM (LMOSLCC2378_0333).
Enzyme N6-(dihydrolipoyl)lysine <=> Enzyme N6-(lipoyl)lysine. Enzyme N6-(dihydrolipoyl)lysine + NAD+ <=> Enzyme N6-(lipoyl)lysine + NADH + H+ (R07618, EC 1.8.1.4). Catalysed by dihydrolipoyl dehydrogenase: pdhD (LMOSLCC2378_1073), LMOSLCC2378_1384.
Pyridoxal <=> Pyridoxal phosphate. ATP + Pyridoxal <=> ADP + Pyridoxal phosphate (R00174, EC 2.7.1.35). Catalysed by pyridoxine kinase: thiD-2 (LMOSLCC2378_0692).
L-Methionine => S-Adenosyl-L-methionine. Orthophosphate + Diphosphate + S-Adenosyl-L-methionine <=> ATP + L-Methionine + H2O (R00177, EC 2.5.1.6). Catalysed by S-adenosylmethionine synthetase: metK (LMOSLCC2378_1685).
Nicotinamide => Nicotinate. Nicotinamide + H2O <=> Nicotinate + Ammonia (R01268, EC 3.5.1.19). Catalysed by nicotinamidase/pyrazinamidase: pncA (LMOSLCC2378_2574).
Nicotinate => Nicotinate D-ribonucleotide. Nicotinate D-ribonucleotide + Diphosphate + ADP + Orthophosphate <=> Nicotinate + 5-Phospho-alpha-D-ribose 1-diphosphate + ATP + H2O + H+ (R01724, EC 6.3.4.21). Catalysed by nicotinate phosphoribosyltransferase: pncB (LMOSLCC2378_1103).
Cob(I)alamin => Cobamide coenzyme. ATP + Cob(I)alamin <=> Triphosphate + Cobamide coenzyme (R01492, EC 2.5.1.154, 2.5.1.17). Catalysed by cob(I)alamin adenosyltransferase: LMOSLCC2378_1214; ethanolamine utilization cobalamin adenosyltransferase: eutT (LMOSLCC2378_1188).
Pyridoxine <=> Pyridoxine phosphate. ATP + Pyridoxine <=> ADP + Pyridoxine phosphate (R01909, EC 2.7.1.35). Catalysed by pyridoxine kinase: thiD-2.
L-Cysteine => [Enzyme]-S-sulfanylcysteine. [Enzyme]-cysteine + L-Cysteine <=> [Enzyme]-S-sulfanylcysteine + L-Alanine (R07460, EC 2.8.1.7). Catalysed by cysteine desulfurase: LMOSLCC2378_1529, LMOSLCC2378_1611, LMOSLCC2378_2038.
Octanoic acid => [Lipoyl-carrier protein E2]-N6-octanoyl-L-lysine. ATP + Octanoic acid + Lipoyl-carrier protein E2 <=> [Lipoyl-carrier protein E2]-N6-octanoyl-L-lysine + AMP + Diphosphate (R12429, EC 6.3.1.20). Catalysed by lipoate---protein ligase: LMOSLCC2378_0784, LMOSLCC2378_0948.
7,8-Dihydrobiopterin => Tetrahydrobiopterin. Tetrahydrobiopterin + NADP+ <=> 7,8-Dihydrobiopterin + NADPH + H+ (R11765, EC 1.5.1.3). Catalysed by dihydrofolate reductase: folA.
THF-polyglutamate <=> THF-polyglutamate. ATP + THF-polyglutamate(n) + L-Glutamate <=> ADP + Orthophosphate + THF-polyglutamate(n+1) (R04241, EC 6.3.2.17). Catalysed by dihydrofolate synthase / folylpolyglutamate synthase: folC.

Name of this pathway: Biosynthesis of cofactors - Listeria monocytogenes SLCC2378 (serotype 4e)
KEGG pathway lmoo01240

[Modules complete in this genome]
Tetrahydrofolate biosynthesis, GTP => THF (M00126)
Adenine ribonucleotide biosynthesis, IMP => ADP,ATP (M00049)
Pyrimidine ribonucleotide biosynthesis, UMP => UDP/UTP,CDP/CTP (M00052)
C1-unit interconversion, prokaryotes (M00140)
NAD biosynthesis, aspartate => quinolinate => NAD (M00115)
Menaquinone biosynthesis, chorismate (+ polyprenyl-PP) => menaquinol (M00116)
Pantothenate biosynthesis, valine/L-aspartate => pantothenate (M00119)
Coenzyme A biosynthesis, pantothenate => CoA (M00120)
Molybdenum cofactor biosynthesis, GTP => molybdenum cofactor (M00880)
Heme biosynthesis, bacteria, glutamyl-tRNA => coproporphyrin III => heme (M00926)
Pyridoxal phosphate biosynthesis, R5P + glyceraldehyde-3P + glutamine => pyridoxal-P (M00916)
